One subsystem of Zymomonas_mobilis_subsp._mobilis_ZM4_SEED_model (yw595/SEED), a genome-scale metabolic model of Zymomonas mobilis subsp. mobilis ZM4 = ATCC 31821: 3 reactions and 2 genes.

- NADH + H+ + 2-C-methyl-D-erythritol2-4-cyclodiphosphate => H2O + NAD + 1-Hydroxy-2-methyl-2-butenyl 4-diphosphate in the cytosol. MECDPDH, encoded by peg.676.
- NADH + H+ + 1-Hydroxy-2-methyl-2-butenyl 4-diphosphate => H2O + NAD + Isopentenyldiphosphate in the cytosol. 1-hydroxy-2-methyl-2-(E)-butenyl 4-diphosphate reductase (ipdp) (EC 1.17.1.2), encoded by peg.1677.
- NADH + H+ + 1-Hydroxy-2-methyl-2-butenyl 4-diphosphate => H2O + NAD + DMAPP in the cytosol. 1-hydroxy-2-methyl-2-(E)-butenyl 4-diphosphate reductase (dmpp) (EC 1.17.1.2), encoded by peg.1677.

Genes: peg.1677, peg.676

Subsystem: Isoprenoid Biosynthesis